A KEGG organism pathway
Organism: Helicobacter pylori oki673 (Prokaryotes > Bacteria > Campylobacterota > Helicobacter)
Derived from the reference map by orthology, which does not show that the pathway is active here.
Only part of this genome's gene assignments is listed here.

[Reaction sequence 1]
1) UDP => dUDP. dUDP + Thioredoxin disulfide + H2O <=> Thioredoxin + UDP (R02018, EC 1.17.4.1). Catalysed by ribonucleoside-diphosphate reductase alpha chain: HPOKI673_03440; ribonucleoside-diphosphate reductase beta chain: HPOKI673_05405.
2) dUDP <=> dUTP. ATP + dUDP <=> ADP + dUTP (R02331, EC 2.7.4.6). Catalysed by nucleoside-diphosphate kinase: ndk (HPOKI673_01065).
3) dUTP => dUMP. dUTP + H2O <=> dUMP + Diphosphate (R02100, EC 3.6.1.23). Catalysed by dUTP diphosphatase: HPOKI673_04390.
4) dUMP => dTMP. 5,10-Methylenetetrahydrofolate + dUMP + NADPH + H+ <=> Tetrahydrofolate + dTMP + NADP+ (R06613, EC 2.1.1.148). Catalysed by thymidylate synthase (FAD): HPOKI673_07665.
5) dTMP => dTDP. ATP + dTMP <=> ADP + dTDP (R02094, EC 2.7.4.9). Catalysed by dTMP kinase: HPOKI673_07365.
6) dTDP <=> dTTP. ATP + dTDP <=> ADP + dTTP (R02093, EC 2.7.4.6). Catalysed by nucleoside-diphosphate kinase: ndk.

[Reaction sequence 2]
1) UMP <=> UDP. ATP + UMP <=> ADP + UDP (R00158, EC 2.7.4.22). Catalysed by uridylate kinase: pyrH (HPOKI673_03935).
2) UDP <=> UTP. ATP + UDP <=> ADP + UTP (R00156, EC 2.7.4.6). Catalysed by nucleoside-diphosphate kinase: ndk.
3) UTP => CTP. ATP + UTP + Ammonia <=> ADP + Orthophosphate + CTP (R00571, EC 6.3.4.2). Catalysed by CTP synthase: pyrG (HPOKI673_01830). Alternatively: ATP + UTP + L-Glutamine + H2O <=> ADP + Orthophosphate + CTP + L-Glutamate (R00573, EC 6.3.4.2). Catalysed by CTP synthase: pyrG.
4) CTP <=> CDP. ATP + CDP <=> ADP + CTP (R00570, EC 2.7.4.6). Catalysed by nucleoside-diphosphate kinase: ndk.

[Reaction sequence 3]
1) ADP => dADP. dADP + Thioredoxin disulfide + H2O <=> Thioredoxin + ADP (R02017, EC 1.17.4.1). Catalysed by ribonucleoside-diphosphate reductase alpha chain: HPOKI673_03440; ribonucleoside-diphosphate reductase beta chain: HPOKI673_05405.
2) dADP => dATP. ATP + dADP <=> ADP + dATP (R01137, EC 2.7.4.6). Catalysed by nucleoside-diphosphate kinase: ndk.
3) New starting compound: GDP => dGDP. dGDP + Thioredoxin disulfide + H2O <=> GDP + Thioredoxin (R02019, EC 1.17.4.1). Catalysed by ribonucleoside-diphosphate reductase alpha chain: HPOKI673_03440; ribonucleoside-diphosphate reductase beta chain: HPOKI673_05405.
4) dGDP => dGTP. ATP + dGDP <=> ADP + dGTP (R01857, EC 2.7.4.6). Catalysed by nucleoside-diphosphate kinase: ndk.
5) New starting compound: CDP => dCDP. dCDP + Thioredoxin disulfide + H2O <=> Thioredoxin + CDP (R02024, EC 1.17.4.1). Catalysed by ribonucleoside-diphosphate reductase alpha chain: HPOKI673_03440; ribonucleoside-diphosphate reductase beta chain: HPOKI673_05405.
6) dCDP <=> dCTP. ATP + dCDP <=> ADP + dCTP (R02326, EC 2.7.4.6). Catalysed by nucleoside-diphosphate kinase: ndk.
7) New starting compound: UDP => dUDP. Reaction R02018 (HPOKI673_03440, HPOKI673_05405), as in step 1 of reaction sequence 1.
8) dUDP <=> dUTP. Reaction R02331 (ndk), as in step 2 of reaction sequence 1.

[Reaction sequence 4]
1) L-Glutamine => Carbamoyl phosphate. 2 ATP + L-Glutamine + HCO3- + H2O <=> 2 ADP + Orthophosphate + L-Glutamate + Carbamoyl phosphate (R00575, EC 6.3.5.5). Catalysed by carbamoyl-phosphate synthase large subunit: HPOKI673_04655; carbamoyl-phosphate synthase small subunit: HPOKI673_06210.
2) Carbamoyl phosphate => N-Carbamoyl-L-aspartate. Carbamoyl phosphate + L-Aspartate <=> Orthophosphate + N-Carbamoyl-L-aspartate (R01397, EC 2.1.3.2). Catalysed by aspartate carbamoyltransferase catalytic subunit: HPOKI673_01915.
3) N-Carbamoyl-L-aspartate <=> (S)-Dihydroorotate. (S)-Dihydroorotate + H2O <=> N-Carbamoyl-L-aspartate (R01993, EC 3.5.2.3). Catalysed by dihydroorotase: HPOKI673_01445, HPOKI673_02955.
4) (S)-Dihydroorotate <=> Orotate. (S)-Dihydroorotate + Quinone <=> Orotate + Hydroquinone (R01868, EC 1.3.5.2). Catalysed by dihydroorotate dehydrogenase: HPOKI673_02280.
5) Orotate + 5-Phospho-alpha-D-ribose 1-diphosphate <=> Orotidine 5'-phosphate. Orotidine 5'-phosphate + Diphosphate <=> Orotate + 5-Phospho-alpha-D-ribose 1-diphosphate (R01870, EC 2.4.2.10). Catalysed by orotate phosphoribosyltransferase: HPOKI673_06325.
6) Orotidine 5'-phosphate => UMP. Orotidine 5'-phosphate <=> UMP + CO2 (R00965, EC 4.1.1.23). Catalysed by orotidine-5'-phosphate decarboxylase: HPOKI673_08030.

[Further reactions]
  UMP => Uridine. UMP + H2O <=> Uridine + Orthophosphate (R00963, EC 3.1.3.5). Catalysed by 5'/3'-nucleotidase: HPOKI673_04710.
  dUMP => dUDP. ATP + dUMP <=> ADP + dUDP (R02098, EC 2.7.4.9). Catalysed by dTMP kinase: HPOKI673_07365.
  dUMP => Deoxyuridine. dUMP + H2O <=> Deoxyuridine + Orthophosphate (R02102, EC 3.1.3.5). Catalysed by 5'/3'-nucleotidase: HPOKI673_04710.
  dTMP => Thymidine. dTMP + H2O <=> Thymidine + Orthophosphate (R01569, EC 3.1.3.5). Catalysed by 5'/3'-nucleotidase: HPOKI673_04710.
  CMP => Cytidine. CMP + H2O <=> Cytidine + Orthophosphate (R00511, EC 3.1.3.5). Catalysed by 5'/3'-nucleotidase: HPOKI673_04710.
  dCMP => Deoxycytidine. dCMP + H2O <=> Deoxycytidine + Orthophosphate (R01664, EC 3.1.3.5). Catalysed by 5'/3'-nucleotidase: HPOKI673_04710.
  2'-Deoxy-5-hydroxymethylcytidine-5'-diphosphate => 2'-Deoxy-5-hydroxymethylcytidine-5'-triphosphate. 2'-Deoxy-5-hydroxymethylcytidine-5'-diphosphate + ATP <=> 2'-Deoxy-5-hydroxymethylcytidine-5'-triphosphate + ADP (R00139, EC 2.7.4.6). Catalysed by nucleoside-diphosphate kinase: ndk.
  dCTP => dUTP. dCTP + H2O <=> dUTP + Ammonia (R02325, EC 3.5.4.13). Catalysed by dCTP deaminase: HPOKI673_05365.
  2',3'-Cyclic UMP => 3'-UMP. 2',3'-Cyclic UMP + H2O <=> 3'-UMP (R03538, EC 3.1.4.16). Catalysed by 2',3'-cyclic-nucleotide 2'-phosphodiesterase / 3'-nucleotidase: HPOKI673_00600, HPOKI673_06220.
  3'-UMP => Uridine. 3'-UMP + H2O <=> Uridine + Orthophosphate (R01877, EC 3.1.3.6). Catalysed by 2',3'-cyclic-nucleotide 2'-phosphodiesterase / 3'-nucleotidase: HPOKI673_00600, HPOKI673_06220; 5'/3'-nucleotidase: HPOKI673_04710.
  2',3'-Cyclic CMP => 3'-CMP. 2',3'-Cyclic CMP + H2O <=> 3'-CMP (R03929, EC 3.1.4.16). Catalysed by 2',3'-cyclic-nucleotide 2'-phosphodiesterase / 3'-nucleotidase: HPOKI673_00600, HPOKI673_06220.
  3'-CMP => Cytidine. 3'-CMP + H2O <=> Cytidine + Orthophosphate (R02370, EC 3.1.3.6). Catalysed by 2',3'-cyclic-nucleotide 2'-phosphodiesterase / 3'-nucleotidase: HPOKI673_00600, HPOKI673_06220; 5'/3'-nucleotidase: HPOKI673_04710.

Name of this pathway: Pyrimidine metabolism - Helicobacter pylori oki673
KEGG pathway hpyg00240
Class: Metabolism > Nucleotide metabolism

[Modules complete in this genome]
  Pyrimidine ribonucleotide biosynthesis, UMP => UDP/UTP,CDP/CTP (M00052)
  Deoxyribonucleotide biosynthesis, ADP/GDP/CDP/UDP => dATP/dGTP/dCTP/dUTP (M00053)
  Pyrimidine deoxyribonucleotide biosynthesis, UDP => dTTP (M00938)
